L_rhamnosus_GG (RLChang-Lab/iGR413-LGG): Purine metabolism
Organism: an organism or community that the file does not name
62 reactions and 42 genes.

1. AMP:pyrophosphate phosphoribosyltransferase Purine metabolism EC:2.4.2.7, EC 2.4.2.8
   AMP + Diphosphate -> Adenine + 5-Phospho-alpha-D-ribose 1-diphosphate  (cytoplasm)
   Genes: LGG_01597 or LGG_02515

2. Purine nucleoside phosphorylase  Adenosine   mitochondrial, EC 2.4.2.1
   Adenosine + Phosphate <-> Adenine + Alpha-D-Ribose 1-phosphate  (cytoplasm)
   Genes: LGG_00323

3. Purine nucleoside phosphorylase  Guanosine   mitochondrial, EC 2.4.2.1, 2.4.2.15
   Guanosine + Phosphate <-> Guanine + Alpha-D-Ribose 1-phosphate  (cytoplasm)
   Genes: LGG_00323

4. Guanine deaminase, EC 3.5.4.3
   H2O + Guanine + H+ -> Xanthine + Ammonium  (cytoplasm)
   Genes: LGG_01149

5. Xanthine phosphoribosyltransferase, EC 2.4.2.8, 2.4.2.22
   Diphosphate + Xanthosine 5-phosphate <-> 5-Phospho-alpha-D-ribose 1-diphosphate + Xanthine  (cytoplasm)
   Genes: LGG_02515 or LGG_00916

6. Hypoxanthine phosphoribosyltransferase (Hypoxanthine), EC 2.4.2.8
   Hypoxanthine + 5-Phospho-alpha-D-ribose 1-diphosphate -> IMP + Diphosphate  (cytoplasm)
   Genes: LGG_02515

7. IMP cyclohydrolase, EC 2.1.2.3, 3.5.4.10
   IMP + H2O <-> 5-Formamido-1-(5-phospho-D-ribosyl)imidazole-4-carboxamide  (cytoplasm)
   Genes: LGG_00250 or LGG_01646 or LGG_00766 or LGG_00766 or LGG_01646 or LGG_01805 or LGG_01805

8. Phosphoribosylaminoimidazolecarboxamide formyltransferase, EC 2.1.2.3
   5-Amino-1-(5-Phospho-D-ribosyl)imidazole-4-carboxamide + 10-Formyltetrahydrofolate <-> 5-Formamido-1-(5-phospho-D-ribosyl)imidazole-4-carboxamide + 5,6,7,8-Tetrahydrofolate  (cytoplasm)
   Genes: LGG_01805 or LGG_01646 or LGG_00766

9. 5'-nucleotidase (IMP), EC 3.1.3.99, 3.1.3.5
   IMP + H2O -> Inosine + Phosphate  (cytoplasm)
   Genes: LGG_00740 or LGG_01370

10. Purine-nucleoside phosphorylase (Inosine), EC 2.4.2.1, 2.4.2.15
   Inosine + Phosphate -> Hypoxanthine + Alpha-D-Ribose 1-phosphate  (cytoplasm)
   Genes: LGG_00323

11. Purine-nucleoside phosphorylase (Deoxyinosine), EC 2.4.2.1, 2.4.2.4
   Deoxyinosine + Phosphate <-> 2-Deoxy-D-ribose 1-phosphate + Hypoxanthine  (cytoplasm)
   Genes: LGG_02209 or LGG_00323

12. Purine-nucleoside phosphorylase (Deoxyguanosine), EC 2.4.2.1, 2.4.2.4
   Deoxyguanosine + Phosphate <-> 2-Deoxy-D-ribose 1-phosphate + Guanine  (cytoplasm)
   Genes: LGG_00323 or LGG_02209

13. Guanine phosphoribosyltransferase, EC 2.4.2.7, 2.4.2.8, 2.4.2.22
   Guanine + 5-Phospho-alpha-D-ribose 1-diphosphate -> Diphosphate + GMP  (cytoplasm)
   Genes: LGG_02515 or LGG_00916 or LGG_01597

14. 5'-nucleotidase (GMP), EC 3.1.3.5
   H2O + GMP -> Guanosine + Phosphate  (cytoplasm)
   Genes: LGG_00740 or LGG_01370

15. GMP reductase, EC 1.7.1.7
   NADPH + GMP + 2 H+ -> IMP + NADP+ + Ammonium  (cytoplasm)
   Genes: LGG_00874

16. IMP dehydrogenase, EC 1.1.1.205
   NAD+ + IMP + H2O -> NADH + H+ + Xanthosine 5-phosphate  (cytoplasm)
   Genes: LGG_00249

17. 5'-nucleotidase (XMP), EC 3.1.3.5
   H2O + Xanthosine 5-phosphate -> Xanthosine + Phosphate  (cytoplasm)
   Genes: LGG_00740 or LGG_01370

18. Purine-nucleoside phosphorylase (Xanthosine), EC 2.4.2.1
   Xanthosine + Phosphate <-> Xanthine + Alpha-D-Ribose 1-phosphate  (cytoplasm)
   Genes: LGG_00323

19. Phosphopentomutase, EC 5.4.2.7, 5.4.2.2
   Alpha-D-Ribose 1-phosphate <-> Alpha-D-Ribose 5-phosphate  (cytoplasm)
   Genes: LGG_00322 or LGG_00427 or LGG_00921

20. Phosphoribosylpyrophosphate synthetase, EC 2.7.6.1
   Alpha-D-Ribose 5-phosphate + ATP -> AMP + 5-Phospho-alpha-D-ribose 1-diphosphate + H+  (cytoplasm)

21. Adenine phosphoribosyltransferase, EC 2.4.2.7
   5-Amino-1-(5-Phospho-D-ribosyl)imidazole-4-carboxamide + Diphosphate <-> 5 Amino 4 imidazolecarboxyamide + 5-Phospho-alpha-D-ribose 1-diphosphate  (cytoplasm)
   Genes: LGG_01597

22. Glutamine phosphoribosyldiphosphate amidotransferase, EC 2.4.2.14
   L-Glutamine + H2O + 5-Phospho-alpha-D-ribose 1-diphosphate -> 5-Phospho-beta-D-ribosylamine + Diphosphate + L-Glutamate  (cytoplasm)
   Genes: LGG_01808

23. Phosphoribosylformylglycinamidine synthase, EC 6.3.5.3
   L-Glutamine + H2O + N2-Formyl-N1-(5-phospho-D-ribosyl)glycinamide + ATP <-> 2-(Formamido)-N1-(5-phospho-D-ribosyl)acetamidine + L-Glutamate + 2 H+ + ADP + Phosphate  (cytoplasm)

24. Phosphoribosylaminoimidazole synthetase, EC 6.3.3.1
   2-(Formamido)-N1-(5-phospho-D-ribosyl)acetamidine + ATP -> 5-amino-1-(5-phospho-D-ribosyl)imidazole + H+ + ADP + Phosphate  (cytoplasm)

25. Phosphoribosylaminoimidazole carboxylase, EC 6.3.4.18
   Bicarbonate + 5-amino-1-(5-phospho-D-ribosyl)imidazole + ATP -> 5-phosphoribosyl-5-carboxyaminoimidazole + H+ + ADP + Phosphate  (cytoplasm)
   Genes: LGG_01813 or LGG_01078

26. Phosphoribosylaminoimidazole carboxylase (mutase rxn), EC 5.4.99.18
   5-phosphoribosyl-5-carboxyaminoimidazole -> 5-amino-1-(5-phospho-D-ribosyl)imidazole-4-carboxylate  (cytoplasm)
   Genes: LGG_01814

27. Phosphoribosylaminoimidazolesuccinocarboxamide synthase, EC 6.3.2.6
   5-amino-1-(5-phospho-D-ribosyl)imidazole-4-carboxylate + L-Aspartate + ATP -> H+ + (S)-2-5-Amino-1-(5-phospho-D-ribosyl)imidazole-4-carboxamidosuccinate + ADP + Phosphate  (cytoplasm)
   Genes: LGG_01812

28. Adenylosuccinate lyase, EC 4.3.2.2
   (S)-2-5-Amino-1-(5-phospho-D-ribosyl)imidazole-4-carboxamidosuccinate <-> 5-Amino-1-(5-Phospho-D-ribosyl)imidazole-4-carboxamide + Fumarate  (cytoplasm)
   Genes: LGG_01079

29. Phosphoribosylglycinamide synthase, EC 6.3.4.13
   5-Phospho-beta-D-ribosylamine + Glycine + ATP -> N1-(5-Phospho-D-ribosyl)glycinamide + H+ + ADP + Phosphate  (cytoplasm)
   Genes: LGG_01803

30. Phosphoribosylglycinamide formyltransferase, EC 2.1.2.2
   N1-(5-Phospho-D-ribosyl)glycinamide + 10-Formyltetrahydrofolate -> 5,6,7,8-Tetrahydrofolate + N2-Formyl-N1-(5-phospho-D-ribosyl)glycinamide + H+  (cytoplasm)

31. GMP synthase, EC 6.3.5.2
   Xanthosine 5-phosphate + Ammonium + ATP -> AMP + Diphosphate + GMP + 2 H+  (cytoplasm)
   Genes: LGG_00522 or LGG_01968 or LGG_02883 or LGG_02215 or LGG_02226

32. Guanylate kinase (GMP:ATP), EC 2.7.4.8
   GMP + ATP <-> GDP + ADP  (cytoplasm)
   Genes: LGG_01674

33. GMP synthase, EC 6.3.5.2
   L-Glutamine + H2O + Xanthosine 5-phosphate + ATP -> AMP + Diphosphate + GMP + L-Glutamate + 2 H+  (cytoplasm)
   Genes: LGG_01968 or LGG_02883 or LGG_02215 or LGG_00522 or LGG_02226

34. Adenylosuccinate synthase, EC 6.3.4.4
   IMP + GTP + L-Aspartate -> GDP + N6-(1,2-Dicarboxyethyl)-AMP + 2 H+ + Phosphate  (cytoplasm)

35. Adenylsuccinate lyase, EC 4.3.2.2
   N6-(1,2-Dicarboxyethyl)-AMP -> AMP + Fumarate  (cytoplasm)
   Genes: LGG_01079

36. Ribonucleoside triphosphate reductase  ATP, EC 1.17.4.2
   Reduced thioredoxin + ATP -> Oxidized thioredoxin + H2O + DATP  (cytoplasm)
   Genes: LGG_02296

37. Nucleoside-diphosphate kinase (ATP:IDP), nuclear, EC 2.7.4.6
   IDP + ATP -> ITP + ADP  (cytoplasm)
   Genes: LGG_00733

38. Ribonucleoside diphosphate reductase, EC 1.17.4.1
   Reduced thioredoxin + ADP -> Oxidized thioredoxin + H2O + DADP  (cytoplasm)
   Genes: LGG_01474 or LGG_01475

39. Nucleoside-diphosphate kinase (ATP:dADP), nuclear, EC 2.7.4.6
   DADP + ATP -> DATP + ADP  (cytoplasm)
   Genes: LGG_00733

40. Deoxyadenylate kinase, EC 2.7.4.3, 2.7.4.11
   ATP + DAMP <-> DADP + ADP  (cytoplasm)
   Genes: LGG_02466

41. ATP + Formate => dATP + CO2 + H2O, EC 1.1.98.6
   Formate + H+ + ATP -> CO2 + H2O + DATP  (cytoplasm)
   Genes: LGG_00138

42. 5'-nucleotidase (dAMP), EC 3.1.3.89, 3.1.3.5
   H2O + DAMP -> Deoxyadenosine + Phosphate  (cytoplasm)
   Genes: LGG_00740 or LGG_01370

43. Purine-nucleoside phosphorylase (Deoxyadenosine), EC 2.4.2.1
   Deoxyadenosine + Phosphate -> Adenine + 2-Deoxy-D-ribose 1-phosphate  (cytoplasm)
   Genes: LGG_00323

44. Deoxyadenosine deaminase, EC 3.5.4.4
   H2O + H+ + Deoxyadenosine -> Deoxyinosine + Ammonium  (cytoplasm)
   Genes: LGG_02210

45. Ribonucleoside triphosphate reductase  GTP, EC 1.17.4.2
   GTP + Reduced thioredoxin -> Oxidized thioredoxin + H2O + DGTP  (cytoplasm)
   Genes: LGG_02296

46. Pyruvate kinase(3), EC 2.7.1.40
   GDP + Phosphoenolpyruvate + H+ -> GTP + Pyruvate  (cytoplasm)
   Genes: LGG_01375

47. 2',3'-cyclic-nucleotide phosphodiesterase (AMP) (periplasm), EC 3.1.4.16
   H2O + 2,3-Cyclic AMP -> 3 AMP + H+  (cytoplasm)
   Genes: LGG_01370

48. 3  nucleotidase  3  AMP, EC 3.1.3.6
   H2O + 3 AMP -> Phosphate + Adenosine  (cytoplasm)
   Genes: LGG_01370

49. Adenosine deaminase, EC 3.5.4.4
   H2O + H+ + Adenosine -> Inosine + Ammonium  (cytoplasm)
   Genes: LGG_02210

50. Nucleoside-diphosphate kinase (ATP:GDP), EC 2.7.4.6
   GDP + ATP -> GTP + ADP  (cytoplasm)
   Genes: LGG_00733

51. Adenosine 5-monophosphate phosphohydrolase Purine metabolism EC:3.1.3.5
   AMP + H2O -> Phosphate + Adenosine  (cytoplasm)
   Genes: LGG_00740 or LGG_01370

52. Ribonucleoside diphosphate reductase  GDP, EC 1.17.4.1
   GDP + Reduced thioredoxin -> Oxidized thioredoxin + H2O + DGDP  (cytoplasm)
   Genes: LGG_01474 or LGG_01475

53. Deoxyguanylate kinase (dGMP:ATP), EC 2.7.4.8, 2.7.4.12
   DGMP + ATP <-> DGDP + ADP  (cytoplasm)
   Genes: LGG_01674

54. Nucleoside-diphosphate kinase (ATP:dGDP), EC 2.7.4.6
   DGDP + ATP -> DGTP + ADP  (cytoplasm)
   Genes: LGG_00733

55. Pyruvate kinase, EC 2.7.1.40
   Phosphoenolpyruvate + H+ + ADP -> Pyruvate + ATP  (cytoplasm)
   Genes: LGG_01375

56. 2',3'-cyclic-nucleotide phosphodiesterase (GMP) (periplasm), EC 3.1.4.16
   H2O + 2,3-Cyclic GMP -> Guanosine 3 phosphate + H+  (cytoplasm)
   Genes: LGG_01370

57. 3  nucleotidase  guanosine 3  phosphate, EC 3.1.3.6
   Guanosine 3 phosphate + H2O -> Guanosine + Phosphate  (cytoplasm)
   Genes: LGG_01370

58. ATP:AMP phosphotransferase, chloroplast, EC 2.7.4.3
   AMP + ATP -> 2 ADP  (cytoplasm)
   Genes: LGG_02466

59. GTP + Formate => dGTP + CO2 + H2O, EC 1.1.98.6
   GTP + Formate + H+ -> CO2 + H2O + DGTP  (cytoplasm)
   Genes: LGG_00138

60. ADPribose diphosphatase, EC 3.6.1.13
   ADPribose + H2O -> AMP + Alpha-D-Ribose 5-phosphate + 2 H+  (cytoplasm)
   Genes: LGG_01297 or LGG_02496 or LGG_00855

61. 5'-nucleotidase (dGMP), EC 3.1.3.89, 3.1.3.5
   DGMP + H2O -> Deoxyguanosine + Phosphate  (cytoplasm)
   Genes: LGG_01370 or LGG_00740

62. Deoxyguanosine kinase, EC 2.7.1.113
   Deoxyguanosine + ATP -> DGMP + H+ + ADP  (cytoplasm)
   Genes: LGG_01222

Genes: LGG_00250, LGG_01646, LGG_00766, LGG_01805, LGG_00740, LGG_01370, LGG_01597, LGG_02515, LGG_00323, LGG_01149, LGG_02209, LGG_02296, LGG_00733, LGG_00522, LGG_01968, LGG_02883, LGG_02215, LGG_02226, LGG_01814, LGG_01674, LGG_01474, LGG_01475, LGG_00322, LGG_00427, LGG_00921, LGG_02466, LGG_00138, LGG_00916, LGG_01375, LGG_00249, LGG_01803, LGG_01222, LGG_00874, LGG_02210, LGG_01812, LGG_01813, LGG_01078, LGG_01079, LGG_01808, LGG_01297, LGG_02496, LGG_00855